Oscillatoria-nigro-viridis (paromita98/RECONSTRUCTION-OF-GENOME-SCALE-METABOLIC-MODEL): 4-hydroxybenzoate biosynthesis I (eukaryotes)
Organism: an organism or community that the file does not name
14 reactions and 3 genes.

1. L-Tryptophan:2-oxoglutarate aminotransferase (rxn00483_c0), EC 2.6.1.1, 2.6.1.57, 2.6.1.27
   2-Oxoglutarate + L-Tryptophan <-> L-Glutamate + Indolepyruvate  (cytosol)
   Genes: NC_019729_1_1965536_1966696
   KEGG R00684; MetaNetX MNXR104947

2. 5-Hydroxy-L-tryptophan:2-oxoglutarate aminotransferase (rxn01947_c0), EC 2.6.1.1, 2.6.1.57, 2.6.1.27
   2-Oxoglutarate + 5-Hydroxy-L-tryptophan <-> L-Glutamate + 5-Hydroxyindolepyruvate  (cytosol)
   Genes: NC_019729_1_1965536_1966696
   MetaNetX MNXR107675

3. Indolelactate:NAD+ oxidoreductase (rxn01447_c0), EC 1.1.1.110, 1.1.1.222
   NAD + Indolelactate <-> H+ + NADH + Indolepyruvate  (cytosol)
   Genes: NC_019729_1_92800_93660
   KEGG R01971; MetaNetX MNXR107253

4. 4-hydroxybenzaldehyde:NAD+ oxidoreductase (rxn00957_c0), EC 1.2.1.28
   H2O + NAD + p-Hydroxybenzaldehyde <-> 2 H+ + NADH + 4-Hydroxybenzoate  (cytosol)
   Genes: NC_019729_1_3263747_3262245
   KEGG R01293; MetaNetX MNXR105209

5. Phenyllactate:NAD+ oxidoreductase (rxn00997_c0), EC 1.1.1.110, 1.1.1.222
   NAD + PLCT <-> H+ + NADH + Phenylpyruvate  (cytosol)
   Genes: NC_019729_1_92800_93660
   MetaNetX MNXR106955

6. Phenyllactate:NADP+ oxidoreductase (rxn00998_c0), EC 1.1.1.110, 1.1.1.222
   NADP + PLCT <-> H+ + NADPH + Phenylpyruvate  (cytosol)
   Genes: NC_019729_1_92800_93660
   MetaNetX MNXR106956

7. 4-hydroxyphenyllactate:NAD+ oxidoreductase (rxn02392_c0), EC 1.1.1.110, 1.1.1.222
   NAD + HPL <-> H+ + NADH + p-hydroxyphenylpyruvate  (cytosol)
   Genes: NC_019729_1_92800_93660
   KEGG R03336; MetaNetX MNXR94842

8. (R)-3-(4-hydroxyphenyl)lactate:NAD+ 2-oxidoreductase (rxn02393_c0), EC 1.1.1.110, 1.1.1.222
   NAD + (R)-3-(4-Hydroxyphenyl)lactate <-> H+ + NADH + p-hydroxyphenylpyruvate  (cytosol)
   Genes: NC_019729_1_92800_93660
   KEGG R03337; MetaNetX MNXR108103

9. 4-Hydroxyphenyllactate:NADP+ oxidoreductase (rxn02394_c0), EC 1.1.1.110, 1.1.1.222
   NADP + HPL <-> H+ + NADPH + p-hydroxyphenylpyruvate  (cytosol)
   Genes: NC_019729_1_92800_93660
   KEGG R03338; MetaNetX MNXR108104

10. (R)-3-(4-hydroxyphenyl)lactate:NADP+ 2-oxidoreductase (rxn02395_c0), EC 1.1.1.110, 1.1.1.222
   NADP + (R)-3-(4-Hydroxyphenyl)lactate <-> H+ + NADPH + p-hydroxyphenylpyruvate  (cytosol)
   Genes: NC_019729_1_92800_93660
   KEGG R03339; MetaNetX MNXR108105

11. 3-hydroxybenzaldehyde:NAD+ oxidoreductase (rxn07482_c0), EC 1.2.1.28
   H2O + NAD + 3-Hydroxybenzaldehyde <-> 2 H+ + NADH + 3-Hydroxybenzoate  (cytosol)
   Genes: NC_019729_1_3263747_3262245
   KEGG R07667; MetaNetX MNXR111262

12. (E)-cinnamoyl-CoA:(R)-phenyllactate CoA-transferase (rxn07603_c0), EC 2.8.3.17
   H+ + PLCT + Cinnamoyl-CoA -> (E)-Cinnamate + (R)-Phenyllactyl-CoA  (cytosol)
   KEGG R07796; MetaNetX MNXR111381

13. 3-(aryl)acryloyl-CoA:(R)-3-(aryl)lactate CoA-transferase (rxn43343_c0), EC 2.8.3.17
   Indolelactate + (E)-3-(indol-3-yl)acryloyl-CoA <-> (R)-3-(indol-3-yl)lactoyl-CoA + (2E)-3-(1H-indol-3-yl)prop-2-enoate  (cytosol)

14. 3-(aryl)acryloyl-CoA:(R)-3-(aryl)lactate CoA-transferase (rxn46948_c0), EC 2.8.3.17
   4-Coumaroyl-CoA + (R)-3-(4-Hydroxyphenyl)lactate <-> 4-Coumarate + (2R)-2-hydroxy-3-(4-hydroxyphenyl)propanoyl-CoA  (cytosol)

Genes: NC_019729_1_1965536_1966696, NC_019729_1_3263747_3262245, NC_019729_1_92800_93660